reductive TCA cycle II in Stanieria cyanosphaera
Subsystem of Stanieria-Cyanosphaera (paromita98/RECONSTRUCTION-OF-GENOME-SCALE-METABOLIC-MODEL), a genome-scale metabolic model of Stanieria cyanosphaera. It holds 16 reactions and 4 genes.

- L-Malate ⇌ H2O + Fumarate in the cytosol. (S)-malate hydro-lyase (fumarate-forming) (EC 4.2.1.2), encoded by NC_019748_1_273229_274602.
- Fumarate + Menaquinol 8 → Succinate + Menaquinone 8 in the cytosol. fumarate reductase (EC 1.3.5.1), encoded by NC_019748_1_1570805_1570092 and NC_019748_1_2134632_2136218.
- ATP + CoA + Succinate ⇌ Phosphate + ADP + Succinyl-CoA in the cytosol. Succinate:CoA ligase (ADP-forming) (EC 6.2.1.5), no gene assigned.
- Succinate + Ubiquinone-8 → Fumarate + Ubiquinol-8 in the cytosol. fumarate reductase complex (i.e. FRD, involved in anaerobic respiration, repressed in aerobic respiration) (EC 1.3.5.1), encoded by NC_019748_1_2134632_2136218.
- Fumarate + 2-Demethylmenaquinol 8 → Succinate + 2-Demethylmenaquinone 8 in the cytosol. fumarate reductase (EC 1.3.5.1), encoded by NC_019748_1_1570805_1570092 and NC_019748_1_2134632_2136218.
- Succinate + Ubiquinone-6 → Fumarate + Ubiquinol-6 in the cytosol. Succinic dehydrogenase (EC 1.3.5.1), encoded by NC_019748_1_2134632_2136218.
- Fumarate [cytosol] + mql7 [extracellular space] ⇌ Succinate [cytosol] + Menaquinone 7 [extracellular space]. succinate dehydrogenase (menaquinol 7:0 proton) (EC 1.3.5.1), encoded by NC_019748_1_1570805_1570092 and NC_019748_1_2134632_2136218.
- Fumarate [cytosol] + methymenaquinol 7 [extracellular space] → Succinate [cytosol] + methylmenaquinone 7 [extracellular space]. succinate dehydrogenase (methylmenaquinol 7: 0proton) (EC 1.3.5.1), encoded by NC_019748_1_1570805_1570092 and NC_019748_1_2134632_2136218.
- Citrate ⇌ Isocitrate in the cytosol. citrate hydroxymutase (EC 4.2.1.3, 4.2.1.4), encoded by NC_019748_1_3231240_3233834.
- Isocitrate ⇌ H2O + cis-Aconitate in the cytosol. isocitrate hydro-lyase (cis-aconitate-forming) (EC 4.2.1.3, 4.2.1.4), encoded by NC_019748_1_3231240_3233834.
- Citrate ⇌ H2O + cis-Aconitate in the cytosol. citrate hydro-lyase (cis-aconitate-forming) (EC 4.2.1.3, 4.2.1.4), encoded by NC_019748_1_3231240_3233834.
- D-threo-Isocitric acid ⇌ H2O + cis-Aconitate in the cytosol. isocitrate hydro-lyase (cis-aconitate-forming) (EC 4.2.1.3, 4.2.1.4), encoded by NC_019748_1_3231240_3233834.
- D-erythro-Isocitric acid ⇌ H2O + cis-Aconitate in the cytosol. isocitrate hydro-lyase (cis-aconitate-forming) (EC 4.2.1.3, 4.2.1.4), encoded by NC_019748_1_3231240_3233834.
- H+ + ATP + CoA + Itaconate ⇌ Phosphate + ADP + Itaconyl-CoA in the cytosol. Itaconate:CoA ligase (ADP-forming) (EC 6.2.1.5), no gene assigned.
- Citrate ⇌ D-threo-Isocitric acid in the cytosol. citrate hydroxymutase (EC 4.2.1.3, 4.2.1.4), encoded by NC_019748_1_3231240_3233834.
- Citrate ⇌ D-erythro-Isocitric acid in the cytosol. citrate hydroxymutase (EC 4.2.1.3, 4.2.1.4), encoded by NC_019748_1_3231240_3233834.

Genes: NC_019748_1_273229_274602, NC_019748_1_3231240_3233834, NC_019748_1_1570805_1570092, NC_019748_1_2134632_2136218